Drug metabolism - other enzymes in Agathobaculum desmolans (metagenomic species pangenome msp_0952)
Subsystem of Gut microbiome atlas model msp_0952, a genome-scale metabolic model of Agathobaculum desmolans (metagenomic species pangenome msp_0952). It holds 7 reactions.
The model file names no subsystems; reactions are grouped by the subsystem or pathway that their identifiers have in BiGG, VMH, KEGG or MetaCyc, so a group may be only a fragment of its pathway.

reaction | equation | compartment | EC | gene rule | PMID
5-fluorouridine monophosphate:diphosphate | PRPP + 5-FU => PPi + 5-Fluorouridine monophosphate | cytosol | 2.4.2.10 | - | -
ATP:5-fluorouridine 5'-phosphotransferase | ATP + 5-Fluorouridine <=> ADP + 5-Fluorouridine monophosphate | cytosol | 2.7.1.48 | - | -
6-thioinosine 5'-monophosphate:diphosphate | PRPP + Mercaptopurine <=> PPi + 6-Thioinosine 5'-monophosphate | cytosol | 2.4.2.8 | - | -
6-thioinosine 5'-monophosphate:NAD+ oxidoreductase | H2O + NAD + 6-Thioinosine 5'-monophosphate <=> NADH + H+ + 6-Thioxanthine 5'-monophosphate | cytosol | 1.1.1.205 | - | -
6-methylthiopurine 5'-monophosphate ribonucleotide:diphosphate | PRPP + 6-Methylmercaptopurine => PPi + 6-Methylthioinosine-5'-monophosphate | cytosol | 2.4.2.8 | - | -
6-thioguanosine monophosphate:diphosphate | PRPP + Thioguanine <=> PPi + 6-Thioguanosine monophosphate | cytosol | 2.4.2.8 | - | -
6-thioxanthine 5'-monophosphate:L-glutamine amido-ligase | PPi + AMP + L-Glutamate + H+ + 6-Thioguanosine monophosphate => H2O + ATP + L-Glutamine + 6-Thioxanthine 5'-monophosphate | cytosol | 6.3.5.2 | - | -